Metabolic pathways - Aricia agestis (brown argus) (part 7 of 9)
KEGG pathway aage01100
Organism: Aricia agestis (brown argus) (Eukaryotes > Animals > Insects > Lepidoptera)
Derived from the reference map by orthology, which does not show that the pathway is active here.

## Further reactions
(GlcN)1 (Ino(acyl)-P)1 (Man)4 (EtN)2 (P)2 <=> (GlcN)1 (Ino(acyl)-P)1 (Man)4 (EtN)3 (P)3. Phosphatidylethanolamine + G00141 <=> 1,2-Diacyl-sn-glycerol + G00151 (R05924, EC 2.7.-.-). Catalysed by GPI ethanolamine phosphate transferase 2/3 subunit F: PIG-F; ethanolamine phosphate transferase 2 subunit G: PIG-G.
2-Polyprenyl-6-methoxyphenol <=> 2-Polyprenyl-6-methoxy-1,4-benzoquinone. 2-Polyprenyl-6-methoxyphenol + Oxygen <=> 2-Polyprenyl-6-methoxy-1,4-benzoquinone + H2O (R08773, EC 1.14.13.-). Catalysed by 4-hydroxy-3-polyprenylbenzoate 5-hydroxylase / 2-methoxy-6-polyprenylphenol 4-hydroxylase: Coq6.
2-Polyprenyl-6-methoxy-1,4-benzoquinone <=> 2-Polyprenyl-3-methyl-6-methoxy-1,4-benzoquinone. 2-Polyprenyl-6-methoxy-1,4-benzoquinone + S-Adenosyl-L-methionine <=> 2-Polyprenyl-3-methyl-6-methoxy-1,4-benzoquinone + S-Adenosyl-L-homocysteine (R08774). Catalysed by 2-methoxy-6-polyprenyl-1,4-benzoquinol methylase: Coq5.
2-Polyprenyl-3-methyl-6-methoxy-1,4-benzoquinone <=> 2-Polyprenyl-3-methyl-5-hydroxy-6-methoxy-1,4-benzoquinone. 2-Polyprenyl-3-methyl-6-methoxy-1,4-benzoquinone + Reduced acceptor + Oxygen <=> 2-Polyprenyl-3-methyl-5-hydroxy-6-methoxy-1,4-benzoquinone + Acceptor + H2O (R08775, EC 1.14.13.-). Catalysed by 3-demethoxyubiquinol 3-hydroxylase: Coq7.
L-Homocysteine <=> L-Methionine. S-Methyl-L-methionine + L-Homocysteine <=> 2 L-Methionine (R11063, EC 2.1.1.10). Catalysed by homocysteine S-methyltransferase: 121727849.
Sucrose <=> D-Glucose + D-Fructose. Sucrose + H2O <=> D-Fructose + D-Glucose (R00801, EC 3.2.1.20). Catalysed by alpha-glucosidase: 121725259, 121725774, 121725781, 121729416, 121733374; lysosomal alpha-glucosidase: 121734290, 121739381.
alpha,alpha-Trehalose <=> D-Glucose. alpha,alpha-Trehalose + H2O <=> 2 D-Glucose (R00010, EC 3.2.1.28). Catalysed by alpha,alpha-trehalase: 121732203, 121732738, Treh-2 (121736399).
UDP-glucose <=> alpha,alpha'-Trehalose 6-phosphate. UDP-glucose + alpha-D-Glucose 6-phosphate <=> UDP + alpha,alpha'-Trehalose 6-phosphate (R02737, EC 2.4.1.15). Catalysed by trehalose 6-phosphate synthase/phosphatase: Tps1 (121739957).
alpha,alpha'-Trehalose 6-phosphate <=> alpha,alpha-Trehalose. alpha,alpha'-Trehalose 6-phosphate + H2O <=> alpha,alpha-Trehalose + Orthophosphate (R02778, EC 3.1.3.12). Catalysed by trehalose 6-phosphate synthase/phosphatase: Tps1.
UDP-glucuronate <=> D-Glucuronate. UDP-glucuronate + H2O <=> UDP + D-Glucuronate (R08615, EC 2.4.1.17). Catalysed by glucuronosyltransferase: 121725485, 121725486, 121725491, 121725552, 121725707, 121725708, 121725709, UGT47A1, Ugt2, 121727781, 121727877, 121728087, 121728091, 121728092, 121728093, 121728109, 121728112, 121728201, 121728474, 121728475, 121728994, 121731564, UGT39C1, 121733306, UGT44A1, 121734600, 121734601, 121735037, 121735038, 121736012, 121736193, 121736195, 121736611, 121736887, 121738533, 121739544, 121739704, 121739882, 121740372, 121740373, 121740375, 121740376, 121740378.
D-Glucuronolactone <=> D-Glucarate. D-Glucuronolactone + NAD+ + 2 H2O <=> D-Glucarate + NADH + H+ (R02957, EC 1.2.1.3). Catalysed by aldehyde dehydrogenase (NAD+): 121727004, Aldh, Aldh-III, 121739975, 121739976; aldehyde dehydrogenase family 7 member A1: Aldh7A1.
L-Arabitol <=> L-Arabinose. L-Arabitol + NAD+ <=> L-Arabinose + NADH + H+ (R01758, EC 1.1.1.21). Catalysed by aldehyde reductase: 121725751, 121725752, 121725754.
L-Arabitol <=> L-Arabinose. L-Arabitol + NADP+ <=> L-Arabinose + NADPH + H+ (R01759, EC 1.1.1.21). Catalysed by aldehyde reductase: 121725751, 121725752, 121725754.
(GlcNAc)3 (Man)3 (Asn)1 <=> (GlcNAc)3 (LFuc)1 (Man)3 (Asn)1. GDP-L-fucose + G00014 <=> GDP + G10770 (R09319, EC 2.4.1.68). Catalysed by glycoprotein 6-alpha-L-fucosyltransferase: FucT6.
(Gal)1 (GlcNAc)3 (LFuc)1 (Man)3 (Asn)1 <=> (Gal)1 (GlcNAc)2 (LFuc)1 (Man)3 (Asn)1. G13057 + H2O <=> N-Acetyl-D-glucosamine + G13058 (R09323, EC 3.2.1.52). Catalysed by hexosaminidase: 121732373.
(Gal)1 (GlcNAc)2 (LFuc)1 (Man)3 (Asn)1 <=> (Gal)1 (GlcNAc)2 (LFuc)2 (Man)3 (Asn)1. GDP-L-fucose + G13058 <=> GDP + G13059 (R09324, EC 2.4.1.-). Catalysed by alpha-1,3-fucosyltransferase: 121726034, 121726049, 121726050, 121726332, 121732472, 121734236.
(GlcNAc)3 (LFuc)1 (Man)3 (Asn)1 <=> (GlcNAc)3 (LFuc)2 (Man)3. GDP-L-fucose + G10770 <=> GDP + G05477 (R11318, EC 2.4.1.214). Catalysed by glycoprotein 3-alpha-L-fucosyltransferase: FucTA (121736186).
(GlcNAc)3 (LFuc)2 (Man)3 <=> (GlcNAc)2 (LFuc)2 (Man)3 (Asn)1. G05477 + H2O <=> G10920 + N-Acetyl-D-glucosamine (R11317, EC 3.2.1.52). Catalysed by beta-hexosaminidase Fdl: FDL (121737191).
(GlcNAc)4 (Man)3 (Xyl)1 (Asn)1 <=> (GlcNAc)4 (LFuc)1 (Man)3 (Xyl)1 (Asn)1. GDP-L-fucose + G00179 <=> GDP + G13056 (R09318, EC 2.4.1.214). Catalysed by glycoprotein 3-alpha-L-fucosyltransferase: FucTA.
Indole-3-acetaldehyde <=> Indole-3-acetate. Indole-3-acetaldehyde + NAD+ + H2O <=> Indole-3-acetate + NADH + H+ (R02678, EC 1.2.1.3). Catalysed by aldehyde dehydrogenase (NAD+): 121727004, Aldh, Aldh-III, 121739975, 121739976; aldehyde dehydrogenase family 7 member A1: Aldh7A1.
L-Formylkynurenine <=> Formylanthranilate. L-Formylkynurenine + H2O <=> Formylanthranilate + L-Alanine (R03936, EC 3.7.1.3). Catalysed by kynureninase: Kynu.
Formylanthranilate <=> Anthranilate. Formylanthranilate + H2O <=> Formate + Anthranilate (R00988, EC 3.5.1.9). Catalysed by arylformamidase: 121729683.
Anthranilate <=> L-Kynurenine. L-Kynurenine + H2O <=> Anthranilate + L-Alanine (R00987, EC 3.7.1.3). Catalysed by kynureninase: Kynu.
L-Kynurenine <=> 4-(2-Aminophenyl)-2,4-dioxobutanoate. L-Kynurenine + 2-Oxoglutarate <=> 4-(2-Aminophenyl)-2,4-dioxobutanoate + L-Glutamate (R01956, EC 2.6.1.7). Catalysed by kynurenine---oxoglutarate transaminase / cysteine-S-conjugate beta-lyase / glutamine---phenylpyruvate transaminase: Kyat; kynurenine/2-aminoadipate aminotransferase: 121728018.
3-Hydroxyanthranilate <=> Cinnavalininate. 2 3-Hydroxyanthranilate + 4 Oxygen <=> Cinnavalininate + 2 Superoxide + 2 Hydrogen peroxide + 2 H+ (R02670, EC 1.11.1.6). Catalysed by catalase: 121730894, 121730895, 121733678, Cat.
Nicotinate D-ribonucleotide <=> Nicotinate. Nicotinate D-ribonucleotide + Diphosphate + ADP + Orthophosphate <=> Nicotinate + 5-Phospho-alpha-D-ribose 1-diphosphate + ATP + H2O + H+ (R01724, EC 6.3.4.21). Catalysed by nicotinate phosphoribosyltransferase: Naprt (121730131).
Nicotinate D-ribonucleotide <=> Nicotinate D-ribonucleoside. Nicotinate D-ribonucleotide + H2O <=> Nicotinate D-ribonucleoside + Orthophosphate (R03346, EC 3.1.3.5). Catalysed by 5'-nucleotidase: 121725930, Nt5b.
Nicotinate D-ribonucleoside <=> Nicotinate. Nicotinate D-ribonucleoside + Orthophosphate <=> Nicotinate + alpha-D-Ribose 1-phosphate + H+ (R02295, EC 2.4.2.1). Catalysed by purine-nucleoside phosphorylase: 121738677.
Nicotinate D-ribonucleotide <=> Nicotinate D-ribonucleoside. Nicotinate D-ribonucleotide + ADP <=> Nicotinate D-ribonucleoside + ATP (R03347, EC 2.7.1.173). Catalysed by nicotinamide/nicotinate riboside kinase: 121727791.
NAD+ <=> Nicotinamide. NAD+ + H2O <=> Nicotinamide + ADP-ribose (R00102, EC 3.2.2.6). Catalysed by NAD(+) hydrolase SARM1: Sarm (121732130).
NAD+ <=> NADP+. ATP + NAD+ <=> ADP + NADP+ (R00104, EC 2.7.1.23). Catalysed by NAD+ kinase: 121735252, Nadk2 (121739639).
NAD+ <=> Nicotinamide. NAD+ + Histone N6-acetyl-L-lysine + H2O <=> Nicotinamide + Histone-L-lysine + O-Acetyl-ADP-ribose + H+ (R10633, EC 2.3.1.286). Catalysed by NAD-dependent protein deacetylase sirtuin 2: Sirt2 (121726437); NAD-dependent protein deacetylase/lipoamidase sirtuin 4: Sirt4 (121727744); NAD-dependent protein deacetylase sirtuin 5: 121726789; NAD-dependent protein deacetylase sirtuin 6: Sirt6 (121734139); NAD-dependent protein deacetylase sirtuin 7: Sirt7 (121732404).
NAD+ <=> Nicotinamide. NAD+ + Protein N6-acetyl-L-lysine + H2O <=> Nicotinamide + Protein lysine + O-Acetyl-ADP-ribose + H+ (R10634, EC 2.3.1.286). Catalysed by NAD-dependent protein deacetylase sirtuin 2: Sirt2; NAD-dependent protein deacetylase/lipoamidase sirtuin 4: Sirt4; NAD-dependent protein deacetylase sirtuin 5: 121726789; NAD-dependent protein deacetylase sirtuin 6: Sirt6; NAD-dependent protein deacetylase sirtuin 7: Sirt7.
NAD+ <=> NADP+. NADPH + NAD+ + H+ <=> NADP+ + NADH + H+ (R13176, EC 7.1.1.1). Catalysed by proton-translocating NAD(P)+ transhydrogenase: Esyt2 (121729699).
dGDP <=> dGTP. dGTP + Pyruvate <=> dGDP + Phosphoenolpyruvate (R01858, EC 2.7.1.40). Catalysed by pyruvate kinase: 121725705, 121726865, 121726948, 121727133.
dGDP <=> dGMP. ATP + dGMP <=> ADP + dGDP (R02090, EC 2.7.4.8). Catalysed by guanylate kinase: 121730217.
dCDP <=> dCMP. ATP + dCMP <=> ADP + dCDP (R01665, EC 2.7.4.14). Catalysed by UMP-CMP kinase: Dak1.
Links Enzyme N6-(lipoyl)lysine + 4-Methyl-2-oxopentanoate and [Dihydrolipoyllysine-residue (2-methylpropanoyl)transferase] S-(3-methylbutanoyl)dihydrolipoyllysine. 4-Methyl-2-oxopentanoate + Enzyme N6-(lipoyl)lysine <=> [Dihydrolipoyllysine-residue (2-methylpropanoyl)transferase] S-(3-methylbutanoyl)dihydrolipoyllysine + CO2 (R01702, EC 1.2.4.4). Catalysed by 2-oxoisovalerate dehydrogenase E1 component subunit alpha: BckdhA; 2-oxoisovalerate dehydrogenase E1 component subunit beta: BckdhB.
L-Arginine <=> N(omega)-Hydroxyarginine. L-Arginine + Oxygen + NADPH + H+ <=> N(omega)-Hydroxyarginine + NADP+ + H2O (R00558, EC 1.14.13.39). Catalysed by nitric-oxide synthase, brain: Nos (121731485), 121731486.
N(omega)-Hydroxyarginine <=> Nitric oxide. NADPH + 2 N(omega)-Hydroxyarginine + 2 Oxygen + H+ <=> NADP+ + 2 Nitric oxide + 2 L-Citrulline + 2 H2O (R00111, EC 1.14.13.39). Catalysed by nitric-oxide synthase, brain: Nos, 121731486.
4-Aminobutanoate <=> Homocarnosine. Homocarnosine + H2O <=> 4-Aminobutanoate + L-Histidine (R01992, EC 3.4.13.18). Catalysed by cytosolic nonspecific dipeptidase: Cndp2.
D-Arginine <=> 5-Guanidino-2-oxopentanoate. D-Arginine + H2O + Oxygen <=> 5-Guanidino-2-oxopentanoate + Ammonia + Hydrogen peroxide (R02923, EC 1.4.3.3). Catalysed by D-amino-acid oxidase: Daao2.
L-Citrulline <=> L-Arginine. 2 L-Arginine + 4 Oxygen + 3 NADPH + 3 H+ <=> 2 Nitric oxide + 2 L-Citrulline + 3 NADP+ + 4 H2O (R00557, EC 1.14.13.39). Catalysed by nitric-oxide synthase, brain: Nos, 121731486.
Pyridoxal phosphate <=> Pyridoxamine phosphate. Pyridoxamine phosphate + H2O + Oxygen <=> Pyridoxal phosphate + Ammonia + Hydrogen peroxide (R00277, EC 1.4.3.5). Catalysed by pyridoxamine 5'-phosphate oxidase: Pnpo, 121733289.
Pyridoxamine phosphate <=> Pyridoxamine. ATP + Pyridoxamine <=> ADP + Pyridoxamine phosphate (R02493, EC 2.7.1.35). Catalysed by pyridoxine kinase: Pdxk.
Pyridoxamine phosphate <=> Pyridoxamine. Pyridoxamine + Orthophosphate <=> Pyridoxamine phosphate + H2O (R02494, EC 3.1.3.74). Catalysed by pyridoxal phosphate phosphatase PHOSPHO2: 121725556.
D-Gluconic acid <=> D-Glucono-1,5-lactone. D-Glucono-1,5-lactone + H2O <=> D-Gluconic acid (R01519, EC 3.1.1.17). Catalysed by gluconolactonase: 121734001, 121735912, 121735949.
D-Glucono-1,5-lactone <=> D-Glucose. D-Glucose + Quinone <=> D-Glucono-1,5-lactone + Hydroquinone (R00305, EC 1.1.5.9). Catalysed by glucose 1-dehydrogenase (FAD, quinone): 121727631, Gld (121727800), 121727853.
O-Phospho-L-serine <=> L-Cysteine. O-Phospho-L-serine + Hydrogen sulfide <=> L-Cysteine + Orthophosphate (R07274, EC 2.5.1.47). Catalysed by cysteine synthase: 121739021, 121739214.
Tryptamine <=> Indole-3-acetaldehyde. Tryptamine + H2O + Oxygen <=> Indole-3-acetaldehyde + Ammonia + Hydrogen peroxide (R02173, EC 1.4.3.4). Catalysed by monoamine oxidase: shps.
Androstenedione <=> 5alpha-Androstane-3,17-dione. 5alpha-Androstane-3,17-dione + NADP+ <=> Androstenedione + NADPH + H+ (R10242, EC 1.3.1.22). Catalysed by 3-oxo-5-alpha-steroid 4-dehydrogenase 3 / polyprenol reductase: 121728653, 121728655, 121728656.
Androsterone <=> Androsterone glucuronide. Androsterone + UDP-glucuronate <=> Androsterone glucuronide + UDP (R02478, EC 2.4.1.17). Catalysed by glucuronosyltransferase: 121725485, 121725486, 121725491, 121725552, 121725707, 121725708, 121725709, UGT47A1, Ugt2, 121727781, 121727877, 121728087, 121728091, 121728092, 121728093, 121728109, 121728112, 121728201, 121728474, 121728475, 121728994, 121731564, UGT39C1, 121733306, UGT44A1, 121734600, 121734601, 121735037, 121735038, 121736012, 121736193, 121736195, 121736611, 121736887, 121738533, 121739544, 121739704, 121739882, 121740372, 121740373, 121740375, 121740376, 121740378.
Estrone <=> Estradiol-17beta. Estradiol-17beta + NAD+ <=> Estrone + NADH + H+ (R02352, EC 1.1.1.62). Catalysed by 17beta-estradiol 17-dehydrogenase / very-long-chain 3-oxoacyl-CoA reductase: spidey (121728007), 121733303; 17beta-estradiol 17-dehydrogenase / 3alpha(17beta)-hydroxysteroid dehydrogenase (NAD+) / 3-oxoacyl-[acyl-carrier protein] reductase alpha subunit: 121729470.
Estriol <=> 16alpha-Hydroxyestrone. Estriol + NAD+ <=> 16alpha-Hydroxyestrone + NADH + H+ (R04681, EC 1.1.1.62). Catalysed by 17beta-estradiol 17-dehydrogenase / very-long-chain 3-oxoacyl-CoA reductase: spidey, 121733303; 17beta-estradiol 17-dehydrogenase / 3alpha(17beta)-hydroxysteroid dehydrogenase (NAD+) / 3-oxoacyl-[acyl-carrier protein] reductase alpha subunit: 121729470.
Estriol <=> 16alpha-Hydroxyestrone. Estriol + NADP+ <=> 16alpha-Hydroxyestrone + NADPH + H+ (R04682, EC 1.1.1.62). Catalysed by 17beta-estradiol 17-dehydrogenase / very-long-chain 3-oxoacyl-CoA reductase: spidey, 121733303; 17beta-estradiol 17-dehydrogenase / 3alpha(17beta)-hydroxysteroid dehydrogenase (NAD+) / 3-oxoacyl-[acyl-carrier protein] reductase alpha subunit: 121729470.
Estrone <=> Estradiol-17beta. Estradiol-17beta + NADP+ <=> Estrone + NADPH + H+ (R02353, EC 1.1.1.62). Catalysed by 17beta-estradiol 17-dehydrogenase / very-long-chain 3-oxoacyl-CoA reductase: spidey, 121733303; 17beta-estradiol 17-dehydrogenase / 3alpha(17beta)-hydroxysteroid dehydrogenase (NAD+) / 3-oxoacyl-[acyl-carrier protein] reductase alpha subunit: 121729470.
Thymidine <=> dTMP. ATP + Thymidine <=> ADP + dTMP (R01567, EC 2.7.1.145). Catalysed by deoxynucleoside kinase: 121730760, 121732263.
Thymidine <=> dTMP. dTMP + H2O <=> Thymidine + Orthophosphate (R01569, EC 3.1.3.5, 3.1.3.89). Catalysed by 5'-nucleotidase: 121725930, Nt5b; 5'-deoxynucleotidase: 121730250.
Biotin <=> Biotinyl-5'-AMP. ATP + Biotin <=> Diphosphate + Biotinyl-5'-AMP (R01074, EC 6.3.4.10, 6.3.4.11, 6.3.4.15, 6.3.4.9). Catalysed by biotin---protein ligase: Hcs (121735948).
Biotinyl-5'-AMP <=> Holo-[carboxylase]. Biotinyl-5'-AMP + Apo-[carboxylase] <=> AMP + Holo-[carboxylase] (R05145, EC 6.3.4.10, 6.3.4.11, 6.3.4.15, 6.3.4.9). Catalysed by biotin---protein ligase: Hcs.
HCO3- <=> CO2. HCO3- + H+ <=> CO2 + H2O (R10092, EC 4.2.1.1). Catalysed by carbonic anhydrase: CAH3 (121727130), CAH9 (121727151), 121727204, 121727451, CAH1 (121730579); carbonic anhydrase: CAHbeta (121729577).
Starch <=> Dextrin. Starch <=> Dextrin + Maltose (R02112, EC 3.2.1.1). Catalysed by alpha-amylase: Amy (121733050), 121733051, 121737425.
Maltodextrin <=> Maltose. Maltodextrin + H2O <=> Maltose (R11262, EC 3.2.1.1). Catalysed by alpha-amylase: Amy, 121733051, 121737425.
Maltose <=> D-Glucose. Maltose + H2O <=> 2 D-Glucose (R00028, EC 3.2.1.20). Catalysed by alpha-glucosidase: 121725259, 121725774, 121725781, 121729416, 121733374; lysosomal alpha-glucosidase: 121734290, 121739381.
S-Adenosyl-L-homocysteine <=> S-Adenosyl-L-methionine. S-Adenosyl-L-methionine + Glycine <=> S-Adenosyl-L-homocysteine + Sarcosine (R00367, EC 2.1.1.20). Catalysed by glycine N-methyltransferase: 121728930.
6-Pyruvoyltetrahydropterin <=> 6-Lactoyl-5,6,7,8-tetrahydropterin. 6-Lactoyl-5,6,7,8-tetrahydropterin + NADP+ <=> 6-Pyruvoyltetrahydropterin + NADPH + H+ (R04285, EC 1.1.1.184, 1.1.1.21). Catalysed by aldehyde reductase: 121725751, 121725752, 121725754; carbonyl reductase 1: 121725695, 121725730, 121729544, 121731957, 121732358, 121734076, 121736368.
6-Lactoyl-5,6,7,8-tetrahydropterin <=> Tetrahydrobiopterin. Tetrahydrobiopterin + NADP+ <=> 6-Lactoyl-5,6,7,8-tetrahydropterin + NADPH + H+ (R01813, EC 1.1.1.153). Catalysed by sepiapterin reductase: Sptr.
Tetrahydrobiopterin <=> Dihydrobiopterin. Dihydrobiopterin + NADH + H+ <=> Tetrahydrobiopterin + NAD+ (R01793, EC 1.5.1.34). Catalysed by dihydropteridine reductase: Dhpr (121737229).
7,8-Dihydrobiopterin <=> Sepiapterin. 7,8-Dihydrobiopterin + NADP+ <=> Sepiapterin + NADPH + H+ (R02975, EC 1.1.1.153, 1.1.1.184). Catalysed by sepiapterin reductase: Sptr; carbonyl reductase 1: 121725695, 121725730, 121729544, 121731957, 121732358, 121734076, 121736368.
Tetrahydrobiopterin <=> Dihydrobiopterin. Dihydrobiopterin + NADPH + H+ <=> Tetrahydrobiopterin + NADP+ (R01794, EC 1.5.1.34). Catalysed by dihydropteridine reductase: Dhpr.
Tetrahydrobiopterin <=> 4a-Hydroxytetrahydrobiopterin. L-Phenylalanine + Tetrahydrobiopterin + Oxygen <=> L-Tyrosine + 4a-Hydroxytetrahydrobiopterin (R07211, EC 1.14.16.1). Catalysed by phenylalanine-4-hydroxylase: 121728878, 121738518.
4a-Hydroxytetrahydrobiopterin <=> Dihydrobiopterin. 4a-Hydroxytetrahydrobiopterin <=> Dihydrobiopterin + H2O (R04734, EC 4.2.1.96). Catalysed by 4a-hydroxytetrahydrobiopterin dehydratase: Pcd (121726268).
Tetrahydrobiopterin <=> 4a-Hydroxytetrahydrobiopterin. L-Tyrosine + Tetrahydrobiopterin + Oxygen <=> 3,4-Dihydroxy-L-phenylalanine + 4a-Hydroxytetrahydrobiopterin (R07212, EC 1.14.16.2). Catalysed by tyrosine 3-monooxygenase: ple.
Tetrahydrobiopterin <=> 4a-Hydroxytetrahydrobiopterin. L-Tryptophan + Tetrahydrobiopterin + Oxygen <=> 5-Hydroxy-L-tryptophan + 4a-Hydroxytetrahydrobiopterin (R07213, EC 1.14.16.4). Catalysed by tryptophan 5-monooxygenase: Trhn.
Tetrahydrobiopterin <=> 6-(1'-Hydroxy-2'-oxopropyl)-tetrahydropterin. Tetrahydrobiopterin + NADP+ <=> 6-(1'-Hydroxy-2'-oxopropyl)-tetrahydropterin + NADPH + H+ (R11764, EC 1.1.1.21). Catalysed by aldehyde reductase: 121725751, 121725752, 121725754.
6-(1'-Hydroxy-2'-oxopropyl)-tetrahydropterin <=> 6-Pyruvoyltetrahydropterin. 6-(1'-Hydroxy-2'-oxopropyl)-tetrahydropterin + NADP+ <=> 6-Pyruvoyltetrahydropterin + NADPH + H+ (R11763, EC 1.1.1.153). Catalysed by sepiapterin reductase: Sptr.
Tetrahydrobiopterin <=> 7,8-Dihydrobiopterin. Tetrahydrobiopterin + NADP+ <=> 7,8-Dihydrobiopterin + NADPH + H+ (R11765, EC 1.5.1.3). Catalysed by dihydrofolate reductase: Dhfr.
Tyramine <=> 4-Hydroxyphenylacetaldehyde. Tyramine + H2O + Oxygen <=> 4-Hydroxyphenylacetaldehyde + Ammonia + Hydrogen peroxide (R02382, EC 1.4.3.4). Catalysed by monoamine oxidase: shps.
Very-long-chain acyl-CoA <=> Very-long-chain trans-2,3-dehydroacyl-CoA. Very-long-chain acyl-CoA + NADP+ <=> Very-long-chain trans-2,3-dehydroacyl-CoA + NADPH + H+ (R10828, EC 1.3.1.93). Catalysed by very-long-chain enoyl-CoA reductase: Sc2 (121730766).
Sphinganine <=> Sphinganine 1-phosphate. ATP + Sphinganine <=> ADP + Sphinganine 1-phosphate (R02976, EC 2.7.1.91). Catalysed by sphingosine kinase: 121739129.
Sphinganine 1-phosphate <=> Ethanolamine phosphate. Sphinganine 1-phosphate <=> Ethanolamine phosphate + Hexadecanal (R02464, EC 4.1.2.27). Catalysed by sphinganine-1-phosphate aldolase: Sply.
Ethanolamine phosphate <=> Acetaldehyde. Ethanolamine phosphate + H2O <=> Acetaldehyde + Ammonia + Orthophosphate (R00748, EC 4.2.3.2). Catalysed by ethanolamine-phosphate phospho-lyase: 121727350.
Sphinganine <=> Dihydroceramide. Dihydroceramide + H2O <=> Fatty acid + Sphinganine (R06518, EC 3.5.1.23). Catalysed by neutral ceramidase: 121737086, CDase.
Sphinganine <=> Sphinganine 1-phosphate. Sphinganine 1-phosphate + H2O <=> Sphinganine + Orthophosphate (R06520, EC 3.1.3.4). Catalysed by phospholipid phosphatase: 121737167, 121737168, 121737169, 121737225, 121737226, 121737392; sphingosine-1-phosphate phosphatase 1: 121735485.
Phytosphingosine <=> Phytoceramide. Phytoceramide + H2O <=> Fatty acid + Phytosphingosine (R06528, EC 3.5.1.23). Catalysed by neutral ceramidase: 121737086, CDase.
N-Acylsphingosine <=> Sphingosine. Acyl-CoA + Sphingosine <=> CoA + N-Acylsphingosine (R01496, EC 2.3.1.291). Catalysed by sphingoid base N-palmitoyltransferase: 121727823, 121727824.
Sphingosine <=> Sphingosine 1-phosphate. Sphingosine 1-phosphate + H2O <=> Sphingosine + Orthophosphate (R06521, EC 3.1.3.4). Catalysed by phospholipid phosphatase: 121737167, 121737168, 121737169, 121737225, 121737226, 121737392; sphingosine-1-phosphate phosphatase 1: 121735485.
N-Acylsphingosine <=> Glucosylceramide. Glucosylceramide + H2O <=> D-Glucose + N-Acylsphingosine (R01498, EC 3.2.1.45). Catalysed by glucosylceramidase: 121728378, 121729028; non-lysosomal glucosylceramidase: 121736532.
N-Acylsphingosine <=> Sphingomyelin. Sphingomyelin + H2O <=> N-Acylsphingosine + Choline phosphate (R02541, EC 3.1.4.12). Catalysed by sphingomyelin phosphodiesterase: 121727494, 121730107; sphingomyelin phosphodiesterase 2: nSMase (121728641); sphingomyelin phosphodiesterase 4: 121732137.
N-Acylsphingosine <=> Ceramide 1-phosphate. Ceramide 1-phosphate + H2O <=> N-Acylsphingosine + Orthophosphate (R06522, EC 3.1.3.4). Catalysed by phospholipid phosphatase: 121737167, 121737168, 121737169, 121737225, 121737226, 121737392; sphingosine-1-phosphate phosphatase 1: 121735485.
N-Acylsphingosine <=> Sphingomyelin. N-Acylsphingosine + Phosphatidylcholine <=> Sphingomyelin + 1,2-Diacyl-sn-glycerol (R08969, EC 2.7.8.27). Catalysed by sphingomyelin synthase / ceramide phosphoethanolamine synthase / phosphatidylethanolamine phospholipase C: 121729146.
S-(Hydroxymethyl)glutathione <=> S-Formylglutathione. S-(Hydroxymethyl)glutathione + NAD+ <=> S-Formylglutathione + NADH + H+ (R06983, EC 1.1.1.284). Catalysed by S-(hydroxymethyl)glutathione dehydrogenase / alcohol dehydrogenase: Fdh.
S-Formylglutathione <=> Formate. S-Formylglutathione + H2O <=> Formate + Glutathione (R00527, EC 3.1.2.12). Catalysed by S-formylglutathione hydrolase: 121729877.
(GlcNAc)2 (Man)5 (Asn)1 <=> (GlcNAc)3 (Man)5 (Asn)1. UDP-N-acetyl-D-glucosamine + G00012 <=> UDP + G00013 (R05983, EC 2.4.1.101). Catalysed by alpha-1,3-mannosyl-glycoprotein beta-1,2-N-acetylglucosaminyltransferase: gly (121739827).
(GalNAc)2 (GlcA)1 (S)2 <=> DWA-2. G12336 + H2O <=> DWA-2 + N-Acetylgalactosamine 4-sulfate (R07825, EC 3.2.1.35). Catalysed by hyaluronoglucosaminidase: 121728408.
Molybdoenzyme molybdenum cofactor <=> Thio-molybdenum cofactor. Molybdoenzyme molybdenum cofactor + L-Cysteine + Reduced acceptor + H+ <=> Thio-molybdenum cofactor + L-Alanine + H2O + Acceptor (R11583, EC 2.8.1.9). Catalysed by molybdenum cofactor sulfurtransferase: mal (121727222), 121727302.
Dopamine <=> 3,4-Dihydroxyphenylacetaldehyde. Dopamine + H2O + Oxygen <=> 3,4-Dihydroxyphenylacetaldehyde + Ammonia + Hydrogen peroxide (R04300, EC 1.4.3.4). Catalysed by monoamine oxidase: shps.
3-Methoxytyramine <=> 3-Methoxy-4-hydroxyphenylacetaldehyde. 3-Methoxytyramine + H2O + Oxygen <=> 3-Methoxy-4-hydroxyphenylacetaldehyde + Hydrogen peroxide + Ammonia (R04890, EC 1.4.3.4). Catalysed by monoamine oxidase: shps.
gamma-L-Glutamyl-L-cysteine <=> 5-Oxoproline + L-Cysteine (R02743, EC 4.3.2.9). Catalysed by gamma-glutamylcyclotransferase: 121730495.
5-Oxoproline <=> L-Glutamate. ATP + 5-Oxoproline + 2 H2O <=> ADP + Orthophosphate + L-Glutamate (R00251, EC 3.5.2.9). Catalysed by 5-oxoprolinase (ATP-hydrolysing): 121727237.
Propanoate <=> Propanoyl-CoA. ATP + Propanoate + CoA <=> AMP + Diphosphate + Propanoyl-CoA (R00925, EC 6.2.1.1, 6.2.1.17). Catalysed by acetyl-CoA synthetase: AcCoAS; propionyl-CoA synthetase: 121735977.
D-Tagatose 6-phosphate <=> D-Tagatose 1,6-bisphosphate. D-Tagatose 6-phosphate + ATP <=> D-Tagatose 1,6-bisphosphate + ADP (R03236, EC 2.7.1.11). Catalysed by 6-phosphofructokinase 1: Pfk.
D-Tagatose 6-phosphate <=> D-Tagatose 1,6-bisphosphate. CTP + D-Tagatose 6-phosphate <=> CDP + D-Tagatose 1,6-bisphosphate (R03237, EC 2.7.1.11). Catalysed by 6-phosphofructokinase 1: Pfk.
D-Tagatose 6-phosphate <=> D-Tagatose 1,6-bisphosphate. UTP + D-Tagatose 6-phosphate <=> UDP + D-Tagatose 1,6-bisphosphate (R03238, EC 2.7.1.11). Catalysed by 6-phosphofructokinase 1: Pfk.
D-Tagatose 6-phosphate <=> D-Tagatose 1,6-bisphosphate. ITP + D-Tagatose 6-phosphate <=> IDP + D-Tagatose 1,6-bisphosphate (R03239, EC 2.7.1.11). Catalysed by 6-phosphofructokinase 1: Pfk.
D-myo-Inositol 1,4,5-trisphosphate <=> 1D-myo-Inositol 1,4-bisphosphate. D-myo-Inositol 1,4,5-trisphosphate + H2O <=> 1D-myo-Inositol 1,4-bisphosphate + Orthophosphate (R03394, EC 3.1.3.56). Catalysed by inositol polyphosphate 5-phosphatase INPP5A: 5PtaseI; inositol polyphosphate 5-phosphatase INPP5J/K: 121733237.
1D-myo-Inositol 1,4-bisphosphate <=> myo-Inositol 4-phosphate. 1D-myo-Inositol 1,4-bisphosphate + H2O <=> myo-Inositol 4-phosphate + Orthophosphate (R03393, EC 3.1.3.57). Catalysed by inositol polyphosphate 1-phosphatase: Ipp.
myo-Inositol 4-phosphate <=> myo-Inositol. myo-Inositol 4-phosphate + H2O <=> myo-Inositol + Orthophosphate (R01186, EC 3.1.3.25). Catalysed by myo-inositol-1(or 4)-monophosphatase: 121732317.
D-myo-Inositol 1,4,5-trisphosphate <=> 1D-myo-Inositol 1,3,4,5-tetrakisphosphate. 1D-myo-Inositol 1,3,4,5-tetrakisphosphate + H2O <=> D-myo-Inositol 1,4,5-trisphosphate + Orthophosphate (R03434, EC 3.1.3.62). Catalysed by multiple inositol-polyphosphate phosphatase / 2,3-bisphosphoglycerate 3-phosphatase: 121731179, 121731915, 121732191, 121733175.
1D-myo-Inositol 1,3,4,5-tetrakisphosphate <=> 1D-myo-Inositol 1,3,4-trisphosphate. ATP + 1D-myo-Inositol 1,3,4-trisphosphate <=> ADP + 1D-myo-Inositol 1,3,4,5-tetrakisphosphate (R03428, EC 2.7.1.159). Catalysed by inositol-1,3,4-trisphosphate 5/6-kinase / inositol-tetrakisphosphate 1-kinase: 121734911.
D-myo-Inositol 1,4,5-trisphosphate <=> 1D-myo-Inositol 1,4,5,6-tetrakisphosphate. ATP + D-myo-Inositol 1,4,5-trisphosphate <=> ADP + 1D-myo-Inositol 1,4,5,6-tetrakisphosphate (R05800, EC 2.7.1.151). Catalysed by inositol-polyphosphate multikinase: 121735627.
1D-myo-Inositol 1,4,5,6-tetrakisphosphate <=> 1D-myo-Inositol 1,3,4,5,6-pentakisphosphate. ATP + 1D-myo-Inositol 1,4,5,6-tetrakisphosphate <=> ADP + 1D-myo-Inositol 1,3,4,5,6-pentakisphosphate (R05801, EC 2.7.1.151). Catalysed by inositol-polyphosphate multikinase: 121735627.
4-Aminobutyraldehyde <=> 4-Aminobutanoate. 4-Aminobutyraldehyde + NADP+ + H2O <=> 4-Aminobutanoate + NADPH + H+ (R01986, EC 1.2.1.3). Catalysed by aldehyde dehydrogenase (NAD+): 121727004, Aldh, Aldh-III, 121739975, 121739976; aldehyde dehydrogenase family 7 member A1: Aldh7A1.
4-Aminobutyraldehyde <=> 4-Aminobutanoate. 4-Aminobutyraldehyde + NAD+ + H2O <=> 4-Aminobutanoate + NADH + H+ (R02549, EC 1.2.1.3). Catalysed by aldehyde dehydrogenase (NAD+): 121727004, Aldh, Aldh-III, 121739975, 121739976; aldehyde dehydrogenase family 7 member A1: Aldh7A1.
Putrescine <=> N-Acetylputrescine. Acetyl-CoA + Putrescine <=> CoA + N-Acetylputrescine (R01154, EC 2.3.1.57). Catalysed by diamine N-acetyltransferase: 121729770.
Spermidine <=> Spermine. S-Adenosylmethioninamine + Spermidine <=> 5'-Methylthioadenosine + Spermine (R02869, EC 2.5.1.22). Catalysed by spermine synthase: Sms (121730833).
5-Hydroxy-N-formylkynurenine <=> 5-Hydroxykynurenine. 5-Hydroxy-N-formylkynurenine + H2O <=> 5-Hydroxykynurenine + Formate (R04911, EC 3.5.1.9). Catalysed by arylformamidase: 121729683.
L-Noradrenaline <=> 3,4-Dihydroxymandelaldehyde. L-Noradrenaline + H2O + Oxygen <=> 3,4-Dihydroxymandelaldehyde + Ammonia + Hydrogen peroxide (R02532, EC 1.4.3.4). Catalysed by monoamine oxidase: shps.
3,4-Dihydroxymandelaldehyde <=> L-Adrenaline. L-Adrenaline + H2O + Oxygen <=> 3,4-Dihydroxymandelaldehyde + Methylamine + Hydrogen peroxide (R02919, EC 1.4.3.4). Catalysed by monoamine oxidase: shps.
L-Metanephrine <=> 3-Methoxy-4-hydroxyphenylglycolaldehyde. L-Metanephrine + H2O + Oxygen <=> 3-Methoxy-4-hydroxyphenylglycolaldehyde + Hydrogen peroxide + Methylamine (R04894, EC 1.4.3.4). Catalysed by monoamine oxidase: shps.
3,4-Dihydroxymandelaldehyde <=> 3,4-Dihydroxyphenylethyleneglycol. 3,4-Dihydroxyphenylethyleneglycol + NAD+ <=> 3,4-Dihydroxymandelaldehyde + NADH + H+ (R04880, EC 1.1.1.1). Catalysed by S-(hydroxymethyl)glutathione dehydrogenase / alcohol dehydrogenase: Fdh.
L-Normetanephrine <=> 3-Methoxy-4-hydroxyphenylglycolaldehyde. L-Normetanephrine + H2O + Oxygen <=> 3-Methoxy-4-hydroxyphenylglycolaldehyde + Ammonia + Hydrogen peroxide (R04893, EC 1.4.3.4). Catalysed by monoamine oxidase: shps.
L-Glutamate 5-semialdehyde <=> L-Glutamate. L-Glutamate 5-semialdehyde + NAD+ + H2O <=> L-Glutamate + NADH + H+ (R00245, EC 1.2.1.88). Catalysed by 1-pyrroline-5-carboxylate dehydrogenase: P5CDh1.
3'-Phosphoadenylyl sulfate <=> Adenylyl sulfate. 3'-Phosphoadenylyl sulfate + H2O <=> Adenylyl sulfate + Orthophosphate (R00508, EC 3.1.3.7). Catalysed by 3'(2'), 5'-bisphosphate nucleotidase: 121726259; Golgi-resident PAP phosphatase: 121738597.
D-Galactose <=> Galactitol. D-Galactose + NADH + H+ <=> Galactitol + NAD+ (R01093, EC 1.1.1.21). Catalysed by aldehyde reductase: 121725751, 121725752, 121725754.
D-Galactose <=> Galactitol. D-Galactose + NADPH + H+ <=> Galactitol + NADP+ (R01095, EC 1.1.1.21). Catalysed by aldehyde reductase: 121725751, 121725752, 121725754.
1-Alkyl-2-acylglycerol <=> 1-Alkyl-2-acylglycerophosphoethanolamine. CDP-ethanolamine + 1-Alkyl-2-acylglycerol <=> CMP + 1-Alkyl-2-acylglycerophosphoethanolamine (R06364, EC 2.7.8.1). Catalysed by ethanolaminephosphotransferase: 121726527, 121740076; choline/ethanolamine phosphotransferase: bbc.
sn-Glycerol 3-phosphate <=> Glycerone phosphate. sn-Glycerol 3-phosphate + NAD+ <=> Glycerone phosphate + NADH + H+ (R00842, EC 1.1.1.8). Catalysed by glycerol-3-phosphate dehydrogenase (NAD+): Gpdh1 (121727508).
sn-Glycerol 3-phosphate <=> Glycerol. ATP + Glycerol <=> ADP + sn-Glycerol 3-phosphate (R00847, EC 2.7.1.30). Catalysed by glycerol kinase: Gk-2 (121731672), Gk2 (121737992), Gk1 (121739142).
sn-Glycerol 3-phosphate <=> Glycerone phosphate. sn-Glycerol 3-phosphate + FAD <=> Glycerone phosphate + FADH2 (R00848, EC 1.1.5.3). Catalysed by glycerol-3-phosphate dehydrogenase: Gpo1 (121734285).
